One subsystem of C_symbiosum (DriesClose/Validation-PaRMMoSaHN), a genome-scale metabolic model of an organism or community that the file does not name: 95 reactions and 12 genes.

reaction | equation | compartment | EC | gene rule | PMID
Butanoate:CoA ligase (AMP-forming) | ATP + CoA + Butyrate -> PPi + H+ + AMP + Butyryl-CoA | cytosol | 6.2.1.3 | - | -
Palmitate:CoA ligase (AMP-forming) | ATP + CoA + Palmitate -> PPi + H+ + AMP + Palmitoyl-CoA | cytosol | 6.2.1.3 | - | -
FACOAL140(ISO) | ATP + CoA + fa1 -> PPi + AMP + fa1coa | cytosol | 6.2.1.3 | - | -
FACOAL150(anteiso) | ATP + CoA + fa4 -> PPi + AMP + fa4coa | cytosol | 6.2.1.3 | - | -
FACOAL150(ISO) | ATP + CoA + fa3 -> PPi + AMP + fa3coa | cytosol | 6.2.1.3 | - | -
FACOAL160(ISO) | ATP + CoA + fa6 -> PPi + AMP + fa6coa | cytosol | 6.2.1.3 | - | -
FACOAL170(anteiso) | ATP + CoA + fa12 -> PPi + AMP + fa12coa | cytosol | 6.2.1.3 | - | -
FACOAL170(ISO) | ATP + CoA + fa11 -> PPi + AMP + fa11coa | cytosol | 6.2.1.3 | - | -
Dodecanoyl-[acyl-carrier protein]:malonyl-CoA C-acyltransferase(decarboxylating, oxoacyl- and enoyl-reducing) | H+ + NADH + (2E)-Dodecenoyl-[acp] -> NAD + Dodecanoyl-ACP | cytosol | 1.3.1.9 | NOEMGP_04060 or NOEMGP_09950 or NOEMGP_10575 or NOEMGP_11080 or NOEMGP_14425 or NOEMGP_14435 | -
dodecanoyl-[acyl-carrier-protein]:malonyl-[acyl-carrier-protein] C-acyltransferase (decarboxylating) | H+ + Dodecanoyl-ACP + Malonyl-acyl-carrierprotein- -> CO2 + 3-oxotetradecanoyl-acp + ACP | cytosol | 2.3.1.179, 2.3.1.41 | NOEMGP_04060 or NOEMGP_04080 or NOEMGP_09950 or NOEMGP_10575 or NOEMGP_11080 or NOEMGP_14415 or NOEMGP_14435 or NOEMGP_14440 | -
(3R)-3-Hydroxytetradecanoyl-[acyl-carrier-protein]:NADP+ oxidoreductase | NADP + HMA <-> H+ + NADPH + 3-oxotetradecanoyl-acp | cytosol | 2.3.1.85, 2.3.1.86 | NOEMGP_04060 or NOEMGP_09950 or NOEMGP_10575 or NOEMGP_11080 or NOEMGP_14435 | -
Dodecanoyl-[acyl-carrier-protein] hydrolase | H2O + Dodecanoyl-ACP -> H+ + ACP + ddca | cytosol | 3.1.2.21 | NOEMGP_01235 or NOEMGP_14025 | -
acyl-coenzyme A ligase | ATP + CoA + ddca -> PPi + H+ + AMP + Lauroyl-CoA | cytosol | 6.2.1.3 | - | -
(3R)-3-Hydroxybutanoyl-[acyl-carrier-protein] hydro-lyase | (R)-3-Hydroxybutanoyl-[acyl-carrier protein] -> H2O + But-2-enoyl-[acyl-carrier protein] | cytosol | 4.2.1.59, 4.2.1.58, 4.2.1.60, 4.2.1.61 | NOEMGP_14450 | -
Butyryl-[acyl-carrier protein]:malonyl-CoA C-acyltransferase(decarboxylating, oxoacyl- and enoyl-reducing) | H+ + NADH + But-2-enoyl-[acyl-carrier protein] -> NAD + Butyryl-ACP | cytosol | 1.3.1.9 | NOEMGP_04060 or NOEMGP_09950 or NOEMGP_10575 or NOEMGP_11080 or NOEMGP_14425 or NOEMGP_14435 | -
butyryl-[acyl-carrier protein]:malonyl-[acyl-carrier-protein] C-acyltransferase (decarboxylating) | H+ + Butyryl-ACP + Malonyl-acyl-carrierprotein- -> CO2 + 3-Oxohexanoyl-[acp] + ACP | cytosol | 2.3.1.179, 2.3.1.41 | NOEMGP_04060 or NOEMGP_04080 or NOEMGP_09950 or NOEMGP_10575 or NOEMGP_11080 or NOEMGP_14415 or NOEMGP_14435 or NOEMGP_14440 | -
(3R)-3-Hydroxyhexanoyl-[acyl-carrier-protein]:NADP+ oxidoreductase | NADP + D-3-Hydroxyhexanoyl-[acp] <-> H+ + NADPH + 3-Oxohexanoyl-[acp] | cytosol | 2.3.1.85, 2.3.1.86 | NOEMGP_04060 or NOEMGP_09950 or NOEMGP_10575 or NOEMGP_11080 or NOEMGP_14435 | -
3-hydroxyacyl-[acyl-carrier-protein] dehydratase (n-C4:0) | (R)-3-Hydroxyacyl-[acyl-carrier protein] <-> H2O + But-2-enoyl-[acyl-carrier protein] | cytosol | 4.2.1.59, 4.2.1.58, 4.2.1.60, 4.2.1.61 | NOEMGP_14450 | -
(3R)-3-Hydroxybutanoyl-[acyl-carrier-protein] hydro-lyase | D-3-Hydroxyhexanoyl-[acp] <-> H2O + (2E)-Hexenoyl-[acp] | cytosol | 2.3.1.85, 2.3.1.86 | NOEMGP_04060 or NOEMGP_09950 or NOEMGP_10575 or NOEMGP_11080 or NOEMGP_14435 or NOEMGP_14450 | -
Hexanoyl-[acyl-carrier protein]:malonyl-CoA C-acyltransferase(decarboxylating, oxoacyl- and enoyl-reducing) | H+ + NADH + (2E)-Hexenoyl-[acp] -> NAD + Hexanoyl-ACP | cytosol | 1.3.1.9 | NOEMGP_04060 or NOEMGP_09950 or NOEMGP_10575 or NOEMGP_11080 or NOEMGP_14425 or NOEMGP_14435 | -
hexanoyl-[acyl-carrier protein]:malonyl-[acyl-carrier-protein] C-acyltransferase (decarboxylating) | H+ + Hexanoyl-ACP + Malonyl-acyl-carrierprotein- -> CO2 + 3-oxooctanoyl-acp + ACP | cytosol | 2.3.1.179, 2.3.1.41 | NOEMGP_04060 or NOEMGP_04080 or NOEMGP_09950 or NOEMGP_10575 or NOEMGP_11080 or NOEMGP_14415 or NOEMGP_14435 or NOEMGP_14440 | -
(3R)-3-Hydroxyoctanoyl-[acyl-carrier-protein]:NADP+ oxidoreductase | NADP + (R)-3-Hydroxyoctanoyl-[acyl-carrier protein] <-> H+ + NADPH + 3-oxooctanoyl-acp | cytosol | 2.3.1.85, 2.3.1.86 | NOEMGP_04060 or NOEMGP_09950 or NOEMGP_10575 or NOEMGP_11080 or NOEMGP_14435 | -
(3R)-3-Hydroxypalmitoyl-[acyl-carrier-protein] hydro-lyase | R-3-hydroxypalmitoyl-acyl-carrierprotein- <-> H2O + (2E)-Hexadecenoyl-[acp] | cytosol | 2.3.1.85, 2.3.1.86 | NOEMGP_04060 or NOEMGP_09950 or NOEMGP_10575 or NOEMGP_11080 or NOEMGP_14435 or NOEMGP_14450 | -
Hexadecanoyl-[acyl-carrier protein]:malonyl-CoA C-acyltransferase(decarboxylating, oxoacyl- and enoyl-reducing) | H+ + NADH + (2E)-Hexadecenoyl-[acp] -> NAD + hexadecanoyl-acp | cytosol | 1.3.1.9 | NOEMGP_04060 or NOEMGP_09950 or NOEMGP_10575 or NOEMGP_11080 or NOEMGP_14425 or NOEMGP_14435 | -
trans hexadecenoyl-[acp] reductase | H+ + NADH + (2E)-Hexadecenoyl-[acp] -> NAD + Palmitoyl-ACP | cytosol | 1.3.1.9 | NOEMGP_14425 | -
3-oxoacyl-[acyl-carrier-protein] synthase (n-C18:0) | H+ + Malonyl-acyl-carrierprotein- + Palmitoyl-ACP -> CO2 + ACP + 3-Oxooctadecanoyl-[acyl-carrier protein] | cytosol | 2.3.1.179, 2.3.1.41 | NOEMGP_14440 | -
3-oxoacyl-[acyl-carrier-protein] reductase (n-C18:0) | H+ + NADPH + 3-Oxooctadecanoyl-[acyl-carrier protein] <-> NADP + R-3-Hydroxyoctadecanoyl-acyl-carrierprotein- | cytosol | 1.1.1.100 | NOEMGP_04060 | -
3-hydroxyacyl-[acyl-carrier-protein] dehydratase (n-C18:0) | R-3-Hydroxyoctadecanoyl-acyl-carrierprotein- -> H2O + trans-octadec-2-enoyl-[acyl-carrier protein] | cytosol | 4.2.1.59, 4.2.1.58, 4.2.1.60, 4.2.1.61 | NOEMGP_14450 | -
(3R)-3-Hydroxybutanoyl-[acyl-carrier-protein] hydro-lyase | (R)-3-Hydroxyoctanoyl-[acyl-carrier protein] -> H2O + (2E)-Octenoyl-[acp] | cytosol | 2.3.1.85, 2.3.1.86 | NOEMGP_04060 or NOEMGP_09950 or NOEMGP_10575 or NOEMGP_11080 or NOEMGP_14435 or NOEMGP_14450 | -
Octanoyl-[acyl-carrier protein]:malonyl-CoA C-acyltransferase(decarboxylating, oxoacyl- and enoyl-reducing) | H+ + NADH + (2E)-Octenoyl-[acp] -> NAD + Octanoyl-ACP | cytosol | 1.3.1.9 | NOEMGP_04060 or NOEMGP_09950 or NOEMGP_10575 or NOEMGP_11080 or NOEMGP_14425 or NOEMGP_14435 | -
Octanoyl-[acyl-carrier protein]:malonyl-[acyl-carrier-protein] C-acyltransferase (decarboxylating) | H+ + Octanoyl-ACP + Malonyl-acyl-carrierprotein- -> CO2 + 3-oxodecanoyl-acp + ACP | cytosol | 2.3.1.179, 2.3.1.41 | NOEMGP_04060 or NOEMGP_04080 or NOEMGP_09950 or NOEMGP_10575 or NOEMGP_11080 or NOEMGP_14415 or NOEMGP_14435 or NOEMGP_14440 | -
(3R)-3-Hydroxydecanoyl-[acyl-carrier-protein]:NADP+ oxidoreductase | H+ + NADPH + 3-oxodecanoyl-acp -> NADP + (R)-3-Hydroxydecanoyl-[acyl-carrier protein] | cytosol | 2.3.1.85, 2.3.1.86 | NOEMGP_04060 or NOEMGP_09950 or NOEMGP_10575 or NOEMGP_11080 or NOEMGP_14435 | -
(3R)-3-Hydroxybutanoyl-[acyl-carrier-protein] hydro-lyase | (R)-3-Hydroxydecanoyl-[acyl-carrier protein] <-> H2O + (2E)-Decenoyl-[acp] | cytosol | 2.3.1.85, 2.3.1.86 | NOEMGP_04060 or NOEMGP_09950 or NOEMGP_10575 or NOEMGP_11080 or NOEMGP_14435 or NOEMGP_14450 | -
Decanoyl-[acyl-carrier protein]:malonyl-CoA C-acyltransferase(decarboxylating, oxoacyl- and enoyl-reducing) | H+ + NADH + (2E)-Decenoyl-[acp] -> NAD + Decanoyl-ACP | cytosol | 1.3.1.9 | NOEMGP_04060 or NOEMGP_09950 or NOEMGP_10575 or NOEMGP_11080 or NOEMGP_14425 or NOEMGP_14435 | -
Decanoyl-[acyl-carrier protein]:malonyl-[acyl-carrier-protein] C-acyltransferase (decarboxylating) | H+ + Decanoyl-ACP + Malonyl-acyl-carrierprotein- -> CO2 + 3-oxododecanoyl-acp + ACP | cytosol | 2.3.1.179, 2.3.1.41 | NOEMGP_04060 or NOEMGP_04080 or NOEMGP_09950 or NOEMGP_10575 or NOEMGP_11080 or NOEMGP_14415 or NOEMGP_14435 or NOEMGP_14440 | -
(3R)-3-Hydroxydodecanoyl-[acyl-carrier-protein]:NADP+ oxidoreductase | NADP + D-3-Hydroxydodecanoyl-[acp] <-> H+ + NADPH + 3-oxododecanoyl-acp | cytosol | 2.3.1.85, 2.3.1.86 | NOEMGP_04060 or NOEMGP_09950 or NOEMGP_10575 or NOEMGP_11080 or NOEMGP_14435 | -
fatty-acyl-ACP hydrolase | H2O + Decanoyl-ACP -> H+ + ACP + Decanoate | cytosol | 3.1.2.14 | - | -
fatty-acid--CoA ligase (decanoate), peroxisomal | ATP + CoA + Decanoate -> PPi + H+ + AMP + Decanoyl-CoA | cytosol | 6.2.1.3 | - | -
fatty-acyl-ACP hydrolase | H2O + Octanoyl-ACP -> H+ + ACP + octanoate | cytosol | 3.1.2.14 | - | -
octanoyl-CoA ligase | ATP + CoA + octanoate -> PPi + H+ + AMP + Octanoyl-CoA | cytosol | 6.2.1.3 | - | -
(3R)-3-Hydroxypalmitoyl-[acyl-carrier-protein] hydro-lyase | HMA <-> H2O + (2E)-Tetradecenoyl-[acp] | cytosol | 2.3.1.85, 2.3.1.86 | NOEMGP_04060 or NOEMGP_09950 or NOEMGP_10575 or NOEMGP_11080 or NOEMGP_14435 or NOEMGP_14450 | -
Tetradecanoyl-[acyl-carrier protein]:malonyl-CoA C-acyltransferase(decarboxylating, oxoacyl- and enoyl-reducing) | H+ + NADH + (2E)-Tetradecenoyl-[acp] -> NAD + Myristoyl-ACP | cytosol | 1.3.1.9 | NOEMGP_04060 or NOEMGP_09950 or NOEMGP_10575 or NOEMGP_11080 or NOEMGP_14425 or NOEMGP_14435 | -
Tetradecanoyl-[acyl-carrier protein]:malonyl-[acyl-carrier-protein] C-acyltransferase (decarboxylating) | H+ + Myristoyl-ACP + Malonyl-acyl-carrierprotein- -> CO2 + 3-oxohexadecanoyl-acp + ACP | cytosol | 2.3.1.179, 2.3.1.41 | NOEMGP_04060 or NOEMGP_04080 or NOEMGP_09950 or NOEMGP_10575 or NOEMGP_11080 or NOEMGP_14415 or NOEMGP_14435 or NOEMGP_14440 | -
(3R)-3-Hydroxypalmitoyl-[acyl-carrier-protein]:NADP+ oxidoreductase | NADP + R-3-hydroxypalmitoyl-acyl-carrierprotein- <-> H+ + NADPH + 3-oxohexadecanoyl-acp | cytosol | 2.3.1.85, 2.3.1.86 | NOEMGP_04060 or NOEMGP_09950 or NOEMGP_10575 or NOEMGP_11080 or NOEMGP_14435 | -
fatty-acyl-ACP hydrolase | H2O + Myristoyl-ACP -> H+ + ACP + Myristic acid | cytosol | 3.1.2.14 | - | -
acyl-coenzyme A ligase | ATP + CoA + Myristic acid -> PPi + H+ + AMP + Myristoyl-CoA | cytosol | 6.2.1.3 | - | -
(3R)-3-Hydroxybutanoyl-[acyl-carrier protein]:NADP+ oxidoreductase | NADP + (R)-3-Hydroxybutanoyl-[acyl-carrier protein] <-> H+ + NADPH + Acetoacetyl-ACP | cytosol | 2.3.1.85, 2.3.1.86 | NOEMGP_04060 or NOEMGP_09950 or NOEMGP_10575 or NOEMGP_11080 or NOEMGP_14435 | -
Acyl-[acyl-carrier-protein]:malonyl-[acyl-carrier-protein] C-acyltransferase (decarboxylating) | H+ + Malonyl-acyl-carrierprotein- + Acetyl-ACP -> CO2 + Acetoacetyl-ACP + ACP | cytosol | 2.3.1.179, 2.3.1.41 | NOEMGP_04060 or NOEMGP_04080 or NOEMGP_09950 or NOEMGP_10575 or NOEMGP_11080 or NOEMGP_14415 or NOEMGP_14435 or NOEMGP_14440 | -
acyl-[acyl-carrier-protein]:NAD+ oxidoreductase | H+ + NADH + trans-2,3-Dehydroacyl-[acyl-carrier protein] -> NAD + Acyl-[acyl-carrier protein] | cytosol | 1.3.1.9 | NOEMGP_14425 | -
(3R)-3-Hydroxypalmitoyl-[acyl-carrier protein] hydro-lyase | R-3-hydroxypalmitoyl-acyl-carrierprotein- <-> H2O + 2-Hexadecenoyl-[acyl-carrier protein] | cytosol | 4.2.1.59, 4.2.1.58, 4.2.1.60, 4.2.1.61 | NOEMGP_14450 | -
rxn07579 | H+ + NADH + (2E)-Octadecenoyl-[acp] -> NAD + Stearoyl-[acyl-carrier protein] | cytosol | 1.3.1.9 | NOEMGP_14425 | -
RXN-9548 | H2O + Stearoyl-[acyl-carrier protein] -> H+ + ACP + ocdca | cytosol | 3.1.2.14 | - | -
acyl-coenzyme A ligase | ATP + CoA + ocdca -> PPi + H+ + AMP + strcoa | cytosol | 6.2.1.3 | - | -
3-oxoacyl-[acyl-carrier-protein] synthase (n-C12:1) | H+ + Malonyl-acyl-carrierprotein- + cis-dec-3-enoyl-[acyl-carrier protein] -> CO2 + ACP + 3-oxo-cis-dodec-5-enoyl-[acyl-carrier protein] | cytosol | 2.3.1.179, 2.3.1.41 | NOEMGP_14440 | -
3-oxoacyl-[acyl-carrier-protein] reductase (n-C12:1) | H+ + NADPH + 3-oxo-cis-dodec-5-enoyl-[acyl-carrier protein] <-> NADP + (R)-3-hydroxy-cis-dodec-5-enoyl-[acyl-carrier protein] | cytosol | 1.1.1.100 | NOEMGP_04060 | -
3-hydroxyacyl-[acyl-carrier-protein] dehydratase (n-C12:1) | (R)-3-hydroxy-cis-dodec-5-enoyl-[acyl-carrier protein] -> H2O + trans-3-cis-5-dodecenoyl-[acyl-carrier protein] | cytosol | 4.2.1.59, 4.2.1.58, 4.2.1.60, 4.2.1.61 | NOEMGP_14450 | -
enoyl-[acyl-carrier-protein] reductase (NADH) (n-C12:1) | H+ + NADH + trans-3-cis-5-dodecenoyl-[acyl-carrier protein] <-> NAD + cis-dodec-5-enoyl-[acyl-carrier protein] | cytosol | 1.3.1.9 | NOEMGP_14425 | -
3-oxoacyl-[acyl-carrier-protein] synthase (n-C14:1) | H+ + Malonyl-acyl-carrierprotein- + cis-dodec-5-enoyl-[acyl-carrier protein] -> CO2 + ACP + 3-oxo-cis-myristol-7-eoyl-[acyl-carrier protein] | cytosol | 2.3.1.179, 2.3.1.41 | NOEMGP_14440 | -
3-oxoacyl-[acyl-carrier-protein] reductase (n-C14:1) | H+ + NADPH + 3-oxo-cis-myristol-7-eoyl-[acyl-carrier protein] <-> NADP + (R)-3-hydroxy-cis-myristol-7-eoyl-[acyl-carrier protein] | cytosol | 1.1.1.100 | NOEMGP_04060 | -
3-hydroxyacyl-[acyl-carrier-protein] dehydratase (n-C14:1) | (R)-3-hydroxy-cis-myristol-7-eoyl-[acyl-carrier protein] -> H2O + trans-3-cis-7-myristoleoyl-[acyl-carrier protein] | cytosol | 4.2.1.59, 4.2.1.58, 4.2.1.60, 4.2.1.61 | NOEMGP_14450 | -
enoyl-[acyl-carrier-protein] reductase (NADH) (n-C14:1) | H+ + NADH + trans-3-cis-7-myristoleoyl-[acyl-carrier protein] <-> NAD + Tetradecenoyl-ACP | cytosol | 1.3.1.9 | NOEMGP_14425 | -
3-oxoacyl-[acyl-carrier-protein] synthase (n-C16:1) | H+ + Malonyl-acyl-carrierprotein- + Tetradecenoyl-ACP -> CO2 + ACP + 3-oxo-cis-palm-9-eoyl-[acyl-carrier protein] | cytosol | 2.3.1.179, 2.3.1.41 | NOEMGP_14440 | -
3-oxoacyl-[acyl-carrier-protein] reductase (n-C16:1) | H+ + NADPH + 3-oxo-cis-palm-9-eoyl-[acyl-carrier protein] <-> NADP + (R)-3-hydroxy-cis-palm-9-eoyl-[acyl-carrier protein] | cytosol | 1.1.1.100 | NOEMGP_04060 | -
3-hydroxyacyl-[acyl-carrier-protein] dehydratase (n-C16:1) | (R)-3-hydroxy-cis-palm-9-eoyl-[acyl-carrier protein] -> H2O + trans-3-cis-9-palmitoleoyl-[acyl-carrier protein] | cytosol | 4.2.1.59, 4.2.1.58, 4.2.1.60, 4.2.1.61 | NOEMGP_14450 | -
enoyl-[acyl-carrier-protein] reductase (NADH) (n-C16:1) | H+ + NADH + trans-3-cis-9-palmitoleoyl-[acyl-carrier protein] <-> NAD + Hexadecenoyl-ACP | cytosol | 1.3.1.9 | NOEMGP_14425 | -
3-oxoacyl-[acyl-carrier-protein] synthase (n-C18:1) | H+ + Malonyl-acyl-carrierprotein- + Hexadecenoyl-ACP -> CO2 + ACP + 3-oxo-cis-vacc-11-enoyl-[acyl-carrier protein] | cytosol | 2.3.1.179, 2.3.1.41 | NOEMGP_14440 | -
3-oxoacyl-[acyl-carrier-protein] reductase (n-C18:1) | H+ + NADPH + 3-oxo-cis-vacc-11-enoyl-[acyl-carrier protein] <-> NADP + (R)-3-hydroxy-cis-vacc-11-enoyl-[acyl-carrier protein] | cytosol | 1.1.1.100 | NOEMGP_04060 | -
3-hydroxyacyl-[acyl-carrier-protein] dehydratase (n-C18:1) | (R)-3-hydroxy-cis-vacc-11-enoyl-[acyl-carrier protein] -> H2O + trans-3-cis-11-vacceoyl-[acyl-carrier protein] | cytosol | 4.2.1.59, 4.2.1.58, 4.2.1.60, 4.2.1.61 | NOEMGP_14450 | -
enoyl-[acyl-carrier-protein] reductase (NADH) (n-C18:1) | H+ + NADH + trans-3-cis-11-vacceoyl-[acyl-carrier protein] <-> NAD + Octadecenoyl-ACP | cytosol | 1.3.1.9 | NOEMGP_14425 | -
fatty-acid-CoA ligase (decanoate transport via vectoral Co-A coupling) | ATP [cytosol] + CoA [cytosol] + H+ [extracellular space] + Decanoate [extracellular space] -> PPi [cytosol] + 2 H+ [cytosol] + AMP [cytosol] + Decanoyl-CoA [cytosol] | several | 6.2.1.3 | - | -
fatty-acid-CoA ligase (dodecanoate transport via vectoral Co-A coupling) | ATP [cytosol] + CoA [cytosol] + H+ [extracellular space] + ddca [extracellular space] -> PPi [cytosol] + 2 H+ [cytosol] + AMP [cytosol] + Lauroyl-CoA [cytosol] | several | 6.2.1.3 | - | -
fatty-acid-CoA ligase (tetradecanoate transport via vectoral Co-A coupling) | ATP [cytosol] + CoA [cytosol] + H+ [extracellular space] + Myristic acid [extracellular space] -> PPi [cytosol] + 2 H+ [cytosol] + AMP [cytosol] + Myristoyl-CoA [cytosol] | several | 6.2.1.3 | - | -
fatty-acid-CoA ligase (tetradecenoate transport via vectoral Co-A coupling) | ATP [cytosol] + CoA [cytosol] + H+ [extracellular space] + tetradecenoate [extracellular space] -> PPi [cytosol] + H+ [cytosol] + AMP [cytosol] + Tetradecenoyl-CoA [cytosol] | several | 6.2.1.3 | - | -
fatty-acid-CoA ligase (hexadecanoate transport via vectoral Co-A coupling) | ATP [cytosol] + CoA [cytosol] + H+ [extracellular space] + Palmitate [extracellular space] -> PPi [cytosol] + 2 H+ [cytosol] + AMP [cytosol] + Palmitoyl-CoA [cytosol] | several | 6.2.1.3 | - | -
fatty-acid-CoA ligase (hexadecenoate transport via vectoral Co-A coupling) | ATP [cytosol] + CoA [cytosol] + H+ [extracellular space] + hexadecenoate [extracellular space] -> PPi [cytosol] + H+ [cytosol] + AMP [cytosol] + Hexadecenoyl-CoA [cytosol] | several | 6.2.1.3 | - | -
fatty-acid-CoA ligase (octadecanoate transport via vectoral Co-A coupling) | ATP [cytosol] + CoA [cytosol] + H+ [extracellular space] + ocdca [extracellular space] -> PPi [cytosol] + 2 H+ [cytosol] + AMP [cytosol] + strcoa [cytosol] | several | 6.2.1.3 | - | -
fatty-acid-CoA ligase (octadecenoate transport via vectoral Co-A coupling) | ATP [cytosol] + CoA [cytosol] + H+ [extracellular space] + octadecenoate [extracellular space] -> PPi [cytosol] + H+ [cytosol] + AMP [cytosol] + Octadecenoyl-CoA [cytosol] | several | 6.2.1.3 | - | -
fatty-acid-CoA ligase (hexanoate transport via vectoral Co-A coupling) | ATP [cytosol] + CoA [cytosol] + H+ [extracellular space] + Hexanoate [extracellular space] -> PPi [cytosol] + 2 H+ [cytosol] + AMP [cytosol] + Hexanoyl-CoA [cytosol] | several | 6.2.1.3 | - | -
fatty-acid-CoA ligase (octanoate transport via vectoral Co-A coupling) | ATP [cytosol] + CoA [cytosol] + H+ [extracellular space] + octanoate [extracellular space] -> PPi [cytosol] + 2 H+ [cytosol] + AMP [cytosol] + Octanoyl-CoA [cytosol] | several | 6.2.1.3 | - | -
fatty-acid--CoA ligase (octadecynoate) | ATP + CoA + octadecynoate -> PPi + AMP + Octadecynoyl-CoA | cytosol | 6.2.1.3 | - | -
fatty-acyl-ACP hydrolase | H2O + Octadecanoyl-ACP -> H+ + ACP + ocdca | cytosol | 3.1.2.14 | - | -
fatty-acid--CoA ligase (Iso-C16:1) | ATP + CoA + Fatty acid (Iso-C16:1) <-> PPi + H+ + AMP + Iso-C16:1 CoA | cytosol | 6.2.1.3 | - | -
fatty-acid--CoA ligase (anteiso-C17:1) | ATP + CoA + Fatty acid (Anteiso-C17:1) <-> PPi + H+ + AMP + Anteiso-C17:1 CoA | cytosol | 6.2.1.3 | - | -
fatty-acid--CoA ligase (Iso-C17:1) | ATP + CoA + Fatty acid (Iso-C17:1) <-> PPi + H+ + AMP + Iso-C17:1 CoA | cytosol | 6.2.1.3 | - | -
fatty-acid--CoA ligase (Iso-C14:0) | ATP + CoA + fa1 -> PPi + AMP + Iso-C14:0 CoA | cytosol | 6.2.1.3 | - | -
fatty-acid--CoA ligase (anteiso-C15:0) | ATP + CoA + fa4 -> PPi + AMP + Anteiso-C15:0 CoA | cytosol | 6.2.1.3 | - | -
fatty-acid--CoA ligase (Iso-C15:0) | ATP + CoA + fa3 -> PPi + AMP + Iso-C15:0 CoA | cytosol | 6.2.1.3 | - | -
fatty-acid--CoA ligase (Iso-C16:0) | ATP + CoA + fa6 -> PPi + AMP + Iso-C16:0 CoA | cytosol | 6.2.1.3 | - | -
fatty-acid--CoA ligase (Iso-C17:0) | ATP + CoA + fa11 -> PPi + AMP + Iso-C17:0 CoA | cytosol | 6.2.1.3 | - | -
acyl coa transferase (c18:1(c9)) | ATP + CoA + Oleate -> PPi + H+ + AMP + cis-octadec-9-enoyl-coa | cytosol | 6.2.1.3 | - | -
b-ketoacyl synthetase (Iso-C14:0) | 12 H+ + 8 NADPH + 4 Malonyl-acyl-carrierprotein- + Iso-C6:0 ACP -> 4 H2O + 4 CO2 + 8 NADP + 4 ACP + Iso-C14:0 ACP | cytosol | 2.3.1.179, 2.3.1.41 | NOEMGP_14440 | -
b-ketoacyl synthetase (Iso-C15:0) | 12 H+ + 8 NADPH + 4 Malonyl-acyl-carrierprotein- + Iso-C7:0 ACP -> 4 H2O + 4 CO2 + 8 NADP + 4 ACP + iso-C15:0 ACP | cytosol | 2.3.1.179, 2.3.1.41 | NOEMGP_14440 | -
b-ketoacyl synthetase (C15:0) | 15 H+ + 10 NADPH + 5 Malonyl-acyl-carrierprotein- + Fatty Acid (n-C5:0 ACP) -> 5 H2O + 5 CO2 + 10 NADP + 5 ACP + pentadecanoyl-ACP (n-C15:0ACP) | cytosol | 2.3.1.179, 2.3.1.41 | NOEMGP_14440 | -
b-ketoacyl synthetase (Iso-C16:0) | 15 H+ + 10 NADPH + 5 Malonyl-acyl-carrierprotein- + Iso-C6:0 ACP -> 5 H2O + 5 CO2 + 10 NADP + 5 ACP + Iso-C16:0 ACP | cytosol | 2.3.1.179, 2.3.1.41 | NOEMGP_14440 | -
b-ketoacyl synthetase (C17:0) | 18 H+ + 12 NADPH + 6 Malonyl-acyl-carrierprotein- + Fatty Acid (n-C5:0 ACP) -> 6 H2O + 6 CO2 + 12 NADP + 6 ACP + heptadecanoyl-ACP (n-C17:0ACP) | cytosol | 2.3.1.179, 2.3.1.41 | NOEMGP_14440 | -

Genes: NOEMGP_04060, NOEMGP_09950, NOEMGP_10575, NOEMGP_11080, NOEMGP_14425, NOEMGP_14435, NOEMGP_14450, NOEMGP_04080, NOEMGP_14415, NOEMGP_14440, NOEMGP_01235, NOEMGP_14025

Subsystem: palmitate biosynthesis II (type II fatty acid synthase)